The Consensus Genome-Scale Metabolic Model of Yeast (nsdeshmukh306-ai/cncm-i745-digital-twin): Glycerolipid metabolism (part 1 of 3)
Organism: Saccharomyces cerevisiae S288C
364 reactions and 29 genes.

1. alcohol dehydrogenase (glycerol, NADP), EC 1.1.1.-, 1.1.1.21
   D-glyceraldehyde + H+ + NADPH => glycerol + NADP(+)  (cytoplasm)
   Genes: YPR1 [YDR368W] or GRE3 [YHR104W]
   Evidence: PMID 12210903
   KEGG R01041; MetaNetX MNXR95711

2. glycerol kinase, EC 2.7.1.30
   ATP + glycerol => ADP + glycerol 3-phosphate + H+  (cytoplasm)
   Genes: GUT1 [YHL032C]
   KEGG R00847; MetaNetX MNXR100348

3. glycerol-3-phosphatase, EC 3.1.3.21
   glycerol 3-phosphate + H2O => glycerol + phosphate  (cytoplasm)
   Genes: GPP2 [YER062C] or GPP1 [YIL053W]
   KEGG R00841; MetaNetX MNXR99894

4. dihydroxyacetone kinase, EC 2.7.1.28, 2.7.1.29
   ATP + glycerone => ADP + dihydroxyacetone phosphate + H+  (cytoplasm)
   Genes: DAK2 [YFL053W] or DAK1 [YML070W]
   KEGG R01011; MetaNetX MNXR97361

5. glycerol dehydrogenase (NADP-dependent), EC 1.1.1.156
   glycerone + H+ + NADPH => glycerol + NADP(+)  (cytoplasm)
   Genes: GCY1 [YOR120W]
   Evidence: PMID 11113971
   KEGG R01039; MetaNetX MNXR100327

6. glycerol-3-phosphate acyltransferase (16:0), ER membrane, EC 2.3.1.15, 2.3.1.42
   2 H+ + palmitoyl-CoA + glycerol 3-phosphate => CoA + 1-acyl-sn-glycerol 3-phosphate (16:0)  (endoplasmic reticulum membrane)
   Genes: SCT1 [YBL011W] or GPT2 [YKR067W]
   Evidence: PMID 22345606
   Note: model.S(1281,1000) curated (PR #222)

7. 1-acyl-sn-glycerol-3-phosphate acyltransferase (1-16:0, 2-16:1), ER membrane, EC 2.3.1.23, 2.3.1.51
   palmitoleoyl-CoA(4-) + 1-acyl-sn-glycerol 3-phosphate (16:0) => CoA + phosphatidate (1-16:0, 2-16:1)  (endoplasmic reticulum membrane)
   Genes: ALE1 [YOR175C]
   Evidence: PMID 22345606

8. PA phosphatase (1-16:0, 2-16:1), ER membrane, EC 3.1.3.4
   H2O + phosphatidate (1-16:0, 2-16:1) => 2 H+ + phosphate + diglyceride (1-16:0, 2-16:1)  (endoplasmic reticulum membrane)
   Genes: PAH1 [YMR165C]
   Evidence: PMID 22345606
   Note: model.S(1281,1036) curated (PR #222)

9. diacylglycerol acyltransferase (1-16:0, 2-16:1, 3-16:0), ER membrane, EC 2.3.1.20, 2.3.1.22, 2.3.1.26
   palmitoyl-CoA + diglyceride (1-16:0, 2-16:1) => CoA + triglyceride (1-16:0, 2-16:1, 3-16:0)  (endoplasmic reticulum membrane)
   Genes: ARE1 [YCR048W] or ARE2 [YNR019W] or DGA1 [YOR245C]
   Evidence: PMID 22345606

10. diacylglycerol acyltransferase (1-16:0, 2-16:1, 3-16:1), ER membrane, EC 2.3.1.20, 2.3.1.22, 2.3.1.26
   palmitoleoyl-CoA(4-) + diglyceride (1-16:0, 2-16:1) => CoA + triglyceride (1-16:0, 2-16:1, 3-16:1)  (endoplasmic reticulum membrane)
   Genes: ARE1 [YCR048W] or ARE2 [YNR019W] or DGA1 [YOR245C]
   Evidence: PMID 22345606

11. PE (1-16:0, 2-16:1) diacylglycerol (1-16:0, 2-16:1) acyltransferase, ER membrane, EC 2.3.1.158
   diglyceride (1-16:0, 2-16:1) + phosphatidylethanolamine (1-16:0, 2-16:1) <=> triglyceride (1-16:0, 2-16:1, 3-16:1) + 1-acylglycerophosphoethanolamine (16:0)  (endoplasmic reticulum membrane)
   Genes: LRO1 [YNR008W]
   Evidence: PMID 22345606

12. PE (1-16:1, 2-16:1) diacylglycerol (1-16:0, 2-16:1) acyltransferase, ER membrane, EC 2.3.1.158
   diglyceride (1-16:0, 2-16:1) + phosphatidylethanolamine (1-16:1, 2-16:1) <=> triglyceride (1-16:0, 2-16:1, 3-16:1) + 1-acylglycerophosphoethanolamine (16:1)  (endoplasmic reticulum membrane)
   Genes: LRO1 [YNR008W]
   Evidence: PMID 22345606

13. PE (1-18:0, 2-16:1) diacylglycerol (1-16:0, 2-16:1) acyltransferase, ER membrane, EC 2.3.1.158
   diglyceride (1-16:0, 2-16:1) + phosphatidylethanolamine (1-18:0, 2-16:1) <=> triglyceride (1-16:0, 2-16:1, 3-16:1) + 1-acylglycerophosphoethanolamine (18:0)  (endoplasmic reticulum membrane)
   Genes: LRO1 [YNR008W]
   Evidence: PMID 22345606

14. PE (1-18:1, 2-16:1) diacylglycerol (1-16:0, 2-16:1) acyltransferase, ER membrane, EC 2.3.1.158
   diglyceride (1-16:0, 2-16:1) + phosphatidylethanolamine (1-18:1, 2-16:1) <=> triglyceride (1-16:0, 2-16:1, 3-16:1) + 1-acylglycerophosphoethanolamine (18:1)  (endoplasmic reticulum membrane)
   Genes: LRO1 [YNR008W]
   Evidence: PMID 22345606

15. PC (1-16:0, 2-16:1) diacylglycerol (1-16:0, 2-16:1) acyltransferase, ER membrane, EC 2.3.1.158
   diglyceride (1-16:0, 2-16:1) + phosphatidylcholine (1-16:0, 2-16:1) <=> triglyceride (1-16:0, 2-16:1, 3-16:1) + 1-acylglycerophosphocholine (16:0)  (endoplasmic reticulum membrane)
   Genes: LRO1 [YNR008W]
   Evidence: PMID 22345606

16. PC (1-16:1, 2-16:1) diacylglycerol (1-16:0, 2-16:1) acyltransferase, ER membrane, EC 2.3.1.158
   diglyceride (1-16:0, 2-16:1) + phosphatidylcholine (1-16:1, 2-16:1) <=> triglyceride (1-16:0, 2-16:1, 3-16:1) + 1-acylglycerophosphocholine (16:1)  (endoplasmic reticulum membrane)
   Genes: LRO1 [YNR008W]
   Evidence: PMID 22345606

17. PC (1-18:0, 2-16:1) diacylglycerol (1-16:0, 2-16:1) acyltransferase, ER membrane, EC 2.3.1.158
   diglyceride (1-16:0, 2-16:1) + phosphatidylcholine (1-18:0, 2-16:1) <=> triglyceride (1-16:0, 2-16:1, 3-16:1) + 1-acylglycerophosphocholine (18:0)  (endoplasmic reticulum membrane)
   Genes: LRO1 [YNR008W]
   Evidence: PMID 22345606

18. PC (1-18:1, 2-16:1) diacylglycerol (1-16:0, 2-16:1) acyltransferase, ER membrane, EC 2.3.1.158
   diglyceride (1-16:0, 2-16:1) + phosphatidylcholine (1-18:1, 2-16:1) <=> triglyceride (1-16:0, 2-16:1, 3-16:1) + 1-acylglycerophosphocholine (18:1)  (endoplasmic reticulum membrane)
   Genes: LRO1 [YNR008W]
   Evidence: PMID 22345606

19. PC (1-18:1, 2-18:1) diacylglycerol (1-16:0, 2-16:1) acyltransferase, ER membrane, EC 2.3.1.158
   diglyceride (1-16:0, 2-16:1) + phosphatidylcholine (1-18:1, 2-18:1) <=> triglyceride (1-16:0, 2-16:1, 3-18:1) + 1-acylglycerophosphocholine (18:1)  (endoplasmic reticulum membrane)
   Genes: LRO1 [YNR008W]
   Evidence: PMID 22345606

20. PE (1-16:0, 2-18:1) diacylglycerol (1-16:0, 2-16:1) acyltransferase, ER membrane, EC 2.3.1.158
   diglyceride (1-16:0, 2-16:1) + phosphatidylethanolamine (1-16:0, 2-18:1) <=> triglyceride (1-16:0, 2-16:1, 3-18:1) + 1-acylglycerophosphoethanolamine (16:0)  (endoplasmic reticulum membrane)
   Genes: LRO1 [YNR008W]
   Evidence: PMID 22345606

21. PE (1-16:1, 2-18:1) diacylglycerol (1-16:0, 2-16:1) acyltransferase, ER membrane, EC 2.3.1.158
   diglyceride (1-16:0, 2-16:1) + phosphatidylethanolamine (1-16:1, 2-18:1) <=> triglyceride (1-16:0, 2-16:1, 3-18:1) + 1-acylglycerophosphoethanolamine (16:1)  (endoplasmic reticulum membrane)
   Genes: LRO1 [YNR008W]
   Evidence: PMID 22345606

22. PE (1-18:0, 2-18:1) diacylglycerol (1-16:0, 2-16:1) acyltransferase, ER membrane, EC 2.3.1.158
   diglyceride (1-16:0, 2-16:1) + phosphatidylethanolamine (1-18:0, 2-18:1) <=> triglyceride (1-16:0, 2-16:1, 3-18:1) + 1-acylglycerophosphoethanolamine (18:0)  (endoplasmic reticulum membrane)
   Genes: LRO1 [YNR008W]
   Evidence: PMID 22345606

23. PE (1-18:1, 2-18:1) diacylglycerol (1-16:0, 2-16:1) acyltransferase, ER membrane, EC 2.3.1.158
   diglyceride (1-16:0, 2-16:1) + phosphatidylethanolamine (1-18:1, 2-18:1) <=> triglyceride (1-16:0, 2-16:1, 3-18:1) + 1-acylglycerophosphoethanolamine (18:1)  (endoplasmic reticulum membrane)
   Genes: LRO1 [YNR008W]
   Evidence: PMID 22345606

24. PC (1-16:0, 2-18:1) diacylglycerol (1-16:0, 2-16:1) acyltransferase, ER membrane, EC 2.3.1.158
   diglyceride (1-16:0, 2-16:1) + phosphatidylcholine (1-16:0, 2-18:1) <=> triglyceride (1-16:0, 2-16:1, 3-18:1) + 1-acylglycerophosphocholine (16:0)  (endoplasmic reticulum membrane)
   Genes: LRO1 [YNR008W]
   Evidence: PMID 22345606

25. PC (1-16:1, 2-18:1) diacylglycerol (1-16:0, 2-16:1) acyltransferase, ER membrane, EC 2.3.1.158
   diglyceride (1-16:0, 2-16:1) + phosphatidylcholine (1-16:1, 2-18:1) <=> triglyceride (1-16:0, 2-16:1, 3-18:1) + 1-acylglycerophosphocholine (16:1)  (endoplasmic reticulum membrane)
   Genes: LRO1 [YNR008W]
   Evidence: PMID 22345606

26. PC (1-18:0, 2-18:1) diacylglycerol (1-16:0, 2-16:1) acyltransferase, ER membrane, EC 2.3.1.158
   diglyceride (1-16:0, 2-16:1) + phosphatidylcholine (1-18:0, 2-18:1) <=> triglyceride (1-16:0, 2-16:1, 3-18:1) + 1-acylglycerophosphocholine (18:0)  (endoplasmic reticulum membrane)
   Genes: LRO1 [YNR008W]
   Evidence: PMID 22345606

27. PC (1-18:0, 2-16:1) diacylglycerol (1-16:1, 2-16:1) acyltransferase, ER membrane, EC 2.3.1.158
   diglyceride (1-16:1, 2-16:1) + phosphatidylcholine (1-18:0, 2-16:1) <=> triglyceride (1-16:1, 2-16:1, 3-16:1) + 1-acylglycerophosphocholine (18:0)  (endoplasmic reticulum membrane)
   Genes: LRO1 [YNR008W]
   Evidence: PMID 22345606

28. PE (1-16:0, 2-16:1) diacylglycerol (1-16:1, 2-16:1) acyltransferase, ER membrane, EC 2.3.1.158
   diglyceride (1-16:1, 2-16:1) + phosphatidylethanolamine (1-16:0, 2-16:1) <=> triglyceride (1-16:1, 2-16:1, 3-16:1) + 1-acylglycerophosphoethanolamine (16:0)  (endoplasmic reticulum membrane)
   Genes: LRO1 [YNR008W]
   Evidence: PMID 22345606

29. PE (1-16:1, 2-16:1) diacylglycerol (1-16:1, 2-16:1) acyltransferase, ER membrane, EC 2.3.1.158
   diglyceride (1-16:1, 2-16:1) + phosphatidylethanolamine (1-16:1, 2-16:1) <=> triglyceride (1-16:1, 2-16:1, 3-16:1) + 1-acylglycerophosphoethanolamine (16:1)  (endoplasmic reticulum membrane)
   Genes: LRO1 [YNR008W]
   Evidence: PMID 22345606

30. PE (1-18:0, 2-16:1) diacylglycerol (1-16:1, 2-16:1) acyltransferase, ER membrane, EC 2.3.1.158
   diglyceride (1-16:1, 2-16:1) + phosphatidylethanolamine (1-18:0, 2-16:1) <=> triglyceride (1-16:1, 2-16:1, 3-16:1) + 1-acylglycerophosphoethanolamine (18:0)  (endoplasmic reticulum membrane)
   Genes: LRO1 [YNR008W]
   Evidence: PMID 22345606

31. PE (1-18:1, 2-16:1) diacylglycerol (1-16:1, 2-16:1) acyltransferase, ER membrane, EC 2.3.1.158
   diglyceride (1-16:1, 2-16:1) + phosphatidylethanolamine (1-18:1, 2-16:1) <=> triglyceride (1-16:1, 2-16:1, 3-16:1) + 1-acylglycerophosphoethanolamine (18:1)  (endoplasmic reticulum membrane)
   Genes: LRO1 [YNR008W]
   Evidence: PMID 22345606

32. PC (1-16:0, 2-16:1) diacylglycerol (1-16:1, 2-16:1) acyltransferase, ER membrane, EC 2.3.1.158
   diglyceride (1-16:1, 2-16:1) + phosphatidylcholine (1-16:0, 2-16:1) <=> triglyceride (1-16:1, 2-16:1, 3-16:1) + 1-acylglycerophosphocholine (16:0)  (endoplasmic reticulum membrane)
   Genes: LRO1 [YNR008W]
   Evidence: PMID 22345606

33. PC (1-16:1, 2-16:1) diacylglycerol (1-16:1, 2-16:1) acyltransferase, ER membrane, EC 2.3.1.158
   diglyceride (1-16:1, 2-16:1) + phosphatidylcholine (1-16:1, 2-16:1) <=> triglyceride (1-16:1, 2-16:1, 3-16:1) + 1-acylglycerophosphocholine (16:1)  (endoplasmic reticulum membrane)
   Genes: LRO1 [YNR008W]
   Evidence: PMID 22345606

34. PC (1-18:1, 2-16:1) diacylglycerol (1-16:1, 2-16:1) acyltransferase, ER membrane, EC 2.3.1.158
   diglyceride (1-16:1, 2-16:1) + phosphatidylcholine (1-18:1, 2-16:1) <=> triglyceride (1-16:1, 2-16:1, 3-16:1) + 1-acylglycerophosphocholine (18:1)  (endoplasmic reticulum membrane)
   Genes: LRO1 [YNR008W]
   Evidence: PMID 22345606

35. PC (1-18:1, 2-18:1) diacylglycerol (1-16:1, 2-16:1) acyltransferase, ER membrane, EC 2.3.1.158
   diglyceride (1-16:1, 2-16:1) + phosphatidylcholine (1-18:1, 2-18:1) <=> triglyceride (1-16:1, 2-16:1, 3-18:1) + 1-acylglycerophosphocholine (18:1)  (endoplasmic reticulum membrane)
   Genes: LRO1 [YNR008W]
   Evidence: PMID 22345606

36. PE (1-16:0, 2-18:1) diacylglycerol (1-16:1, 2-16:1) acyltransferase, ER membrane, EC 2.3.1.158
   diglyceride (1-16:1, 2-16:1) + phosphatidylethanolamine (1-16:0, 2-18:1) <=> triglyceride (1-16:1, 2-16:1, 3-18:1) + 1-acylglycerophosphoethanolamine (16:0)  (endoplasmic reticulum membrane)
   Genes: LRO1 [YNR008W]
   Evidence: PMID 22345606

37. PE (1-16:1, 2-18:1) diacylglycerol (1-16:1, 2-16:1) acyltransferase, ER membrane, EC 2.3.1.158
   diglyceride (1-16:1, 2-16:1) + phosphatidylethanolamine (1-16:1, 2-18:1) <=> triglyceride (1-16:1, 2-16:1, 3-18:1) + 1-acylglycerophosphoethanolamine (16:1)  (endoplasmic reticulum membrane)
   Genes: LRO1 [YNR008W]
   Evidence: PMID 22345606

38. PE (1-18:0, 2-18:1) diacylglycerol (1-16:1, 2-16:1) acyltransferase, ER membrane, EC 2.3.1.158
   diglyceride (1-16:1, 2-16:1) + phosphatidylethanolamine (1-18:0, 2-18:1) <=> triglyceride (1-16:1, 2-16:1, 3-18:1) + 1-acylglycerophosphoethanolamine (18:0)  (endoplasmic reticulum membrane)
   Genes: LRO1 [YNR008W]
   Evidence: PMID 22345606

39. PE (1-18:1, 2-18:1) diacylglycerol (1-16:1, 2-16:1) acyltransferase, ER membrane, EC 2.3.1.158
   diglyceride (1-16:1, 2-16:1) + phosphatidylethanolamine (1-18:1, 2-18:1) <=> triglyceride (1-16:1, 2-16:1, 3-18:1) + 1-acylglycerophosphoethanolamine (18:1)  (endoplasmic reticulum membrane)
   Genes: LRO1 [YNR008W]
   Evidence: PMID 22345606

40. PC (1-16:0, 2-18:1) diacylglycerol (1-16:1, 2-16:1) acyltransferase, ER membrane, EC 2.3.1.158
   diglyceride (1-16:1, 2-16:1) + phosphatidylcholine (1-16:0, 2-18:1) <=> triglyceride (1-16:1, 2-16:1, 3-18:1) + 1-acylglycerophosphocholine (16:0)  (endoplasmic reticulum membrane)
   Genes: LRO1 [YNR008W]
   Evidence: PMID 22345606

41. PC (1-16:1, 2-18:1) diacylglycerol (1-16:1, 2-16:1) acyltransferase, ER membrane, EC 2.3.1.158
   diglyceride (1-16:1, 2-16:1) + phosphatidylcholine (1-16:1, 2-18:1) <=> triglyceride (1-16:1, 2-16:1, 3-18:1) + 1-acylglycerophosphocholine (16:1)  (endoplasmic reticulum membrane)
   Genes: LRO1 [YNR008W]
   Evidence: PMID 22345606

42. PC (1-18:0, 2-18:1) diacylglycerol (1-16:1, 2-16:1) acyltransferase, ER membrane, EC 2.3.1.158
   diglyceride (1-16:1, 2-16:1) + phosphatidylcholine (1-18:0, 2-18:1) <=> triglyceride (1-16:1, 2-16:1, 3-18:1) + 1-acylglycerophosphocholine (18:0)  (endoplasmic reticulum membrane)
   Genes: LRO1 [YNR008W]
   Evidence: PMID 22345606

43. PC (1-18:0, 2-16:1) diacylglycerol (1-18:0, 2-16:1) acyltransferase, ER membrane, EC 2.3.1.158
   diglyceride (1-18:0, 2-16:1) + phosphatidylcholine (1-18:0, 2-16:1) <=> triglyceride (1-18:0, 2-16:1, 3-16:1) + 1-acylglycerophosphocholine (18:0)  (endoplasmic reticulum membrane)
   Genes: LRO1 [YNR008W]
   Evidence: PMID 22345606

44. PE (1-16:0, 2-16:1) diacylglycerol (1-18:0, 2-16:1) acyltransferase, ER membrane, EC 2.3.1.158
   diglyceride (1-18:0, 2-16:1) + phosphatidylethanolamine (1-16:0, 2-16:1) <=> triglyceride (1-18:0, 2-16:1, 3-16:1) + 1-acylglycerophosphoethanolamine (16:0)  (endoplasmic reticulum membrane)
   Genes: LRO1 [YNR008W]
   Evidence: PMID 22345606

45. PE (1-16:1, 2-16:1) diacylglycerol (1-18:0, 2-16:1) acyltransferase, ER membrane, EC 2.3.1.158
   diglyceride (1-18:0, 2-16:1) + phosphatidylethanolamine (1-16:1, 2-16:1) <=> triglyceride (1-18:0, 2-16:1, 3-16:1) + 1-acylglycerophosphoethanolamine (16:1)  (endoplasmic reticulum membrane)
   Genes: LRO1 [YNR008W]
   Evidence: PMID 22345606

46. PE (1-18:0, 2-16:1) diacylglycerol (1-18:0, 2-16:1) acyltransferase, ER membrane, EC 2.3.1.158
   diglyceride (1-18:0, 2-16:1) + phosphatidylethanolamine (1-18:0, 2-16:1) <=> triglyceride (1-18:0, 2-16:1, 3-16:1) + 1-acylglycerophosphoethanolamine (18:0)  (endoplasmic reticulum membrane)
   Genes: LRO1 [YNR008W]
   Evidence: PMID 22345606

47. PE (1-18:1, 2-16:1) diacylglycerol (1-18:0, 2-16:1) acyltransferase, ER membrane, EC 2.3.1.158
   diglyceride (1-18:0, 2-16:1) + phosphatidylethanolamine (1-18:1, 2-16:1) <=> triglyceride (1-18:0, 2-16:1, 3-16:1) + 1-acylglycerophosphoethanolamine (18:1)  (endoplasmic reticulum membrane)
   Genes: LRO1 [YNR008W]
   Evidence: PMID 22345606

48. PC (1-16:0, 2-16:1) diacylglycerol (1-18:0, 2-16:1) acyltransferase, ER membrane, EC 2.3.1.158
   diglyceride (1-18:0, 2-16:1) + phosphatidylcholine (1-16:0, 2-16:1) <=> triglyceride (1-18:0, 2-16:1, 3-16:1) + 1-acylglycerophosphocholine (16:0)  (endoplasmic reticulum membrane)
   Genes: LRO1 [YNR008W]
   Evidence: PMID 22345606

49. PC (1-16:1, 2-16:1) diacylglycerol (1-18:0, 2-16:1) acyltransferase, ER membrane, EC 2.3.1.158
   diglyceride (1-18:0, 2-16:1) + phosphatidylcholine (1-16:1, 2-16:1) <=> triglyceride (1-18:0, 2-16:1, 3-16:1) + 1-acylglycerophosphocholine (16:1)  (endoplasmic reticulum membrane)
   Genes: LRO1 [YNR008W]
   Evidence: PMID 22345606

50. PC (1-18:1, 2-16:1) diacylglycerol (1-18:0, 2-16:1) acyltransferase, ER membrane, EC 2.3.1.158
   diglyceride (1-18:0, 2-16:1) + phosphatidylcholine (1-18:1, 2-16:1) <=> triglyceride (1-18:0, 2-16:1, 3-16:1) + 1-acylglycerophosphocholine (18:1)  (endoplasmic reticulum membrane)
   Genes: LRO1 [YNR008W]
   Evidence: PMID 22345606

51. PC (1-18:1, 2-18:1) diacylglycerol (1-18:0, 2-16:1) acyltransferase, ER membrane, EC 2.3.1.158
   diglyceride (1-18:0, 2-16:1) + phosphatidylcholine (1-18:1, 2-18:1) <=> triglyceride (1-18:0, 2-16:1, 3-18:1) + 1-acylglycerophosphocholine (18:1)  (endoplasmic reticulum membrane)
   Genes: LRO1 [YNR008W]
   Evidence: PMID 22345606

52. PE (1-16:0, 2-18:1) diacylglycerol (1-18:0, 2-16:1) acyltransferase, ER membrane, EC 2.3.1.158
   diglyceride (1-18:0, 2-16:1) + phosphatidylethanolamine (1-16:0, 2-18:1) <=> triglyceride (1-18:0, 2-16:1, 3-18:1) + 1-acylglycerophosphoethanolamine (16:0)  (endoplasmic reticulum membrane)
   Genes: LRO1 [YNR008W]
   Evidence: PMID 22345606

53. PE (1-16:1, 2-18:1) diacylglycerol (1-18:0, 2-16:1) acyltransferase, ER membrane, EC 2.3.1.158
   diglyceride (1-18:0, 2-16:1) + phosphatidylethanolamine (1-16:1, 2-18:1) <=> triglyceride (1-18:0, 2-16:1, 3-18:1) + 1-acylglycerophosphoethanolamine (16:1)  (endoplasmic reticulum membrane)
   Genes: LRO1 [YNR008W]
   Evidence: PMID 22345606

54. PE (1-18:0, 2-18:1) diacylglycerol (1-18:0, 2-16:1) acyltransferase, ER membrane, EC 2.3.1.158
   diglyceride (1-18:0, 2-16:1) + phosphatidylethanolamine (1-18:0, 2-18:1) <=> triglyceride (1-18:0, 2-16:1, 3-18:1) + 1-acylglycerophosphoethanolamine (18:0)  (endoplasmic reticulum membrane)
   Genes: LRO1 [YNR008W]
   Evidence: PMID 22345606

55. PE (1-18:1, 2-18:1) diacylglycerol (1-18:0, 2-16:1) acyltransferase, ER membrane, EC 2.3.1.158
   diglyceride (1-18:0, 2-16:1) + phosphatidylethanolamine (1-18:1, 2-18:1) <=> triglyceride (1-18:0, 2-16:1, 3-18:1) + 1-acylglycerophosphoethanolamine (18:1)  (endoplasmic reticulum membrane)
   Genes: LRO1 [YNR008W]
   Evidence: PMID 22345606

56. PC (1-16:0, 2-18:1) diacylglycerol (1-18:0, 2-16:1) acyltransferase, ER membrane, EC 2.3.1.158
   diglyceride (1-18:0, 2-16:1) + phosphatidylcholine (1-16:0, 2-18:1) <=> triglyceride (1-18:0, 2-16:1, 3-18:1) + 1-acylglycerophosphocholine (16:0)  (endoplasmic reticulum membrane)
   Genes: LRO1 [YNR008W]
   Evidence: PMID 22345606

57. PC (1-16:1, 2-18:1) diacylglycerol (1-18:0, 2-16:1) acyltransferase, ER membrane, EC 2.3.1.158
   diglyceride (1-18:0, 2-16:1) + phosphatidylcholine (1-16:1, 2-18:1) <=> triglyceride (1-18:0, 2-16:1, 3-18:1) + 1-acylglycerophosphocholine (16:1)  (endoplasmic reticulum membrane)
   Genes: LRO1 [YNR008W]
   Evidence: PMID 22345606

58. PC (1-18:0, 2-18:1) diacylglycerol (1-18:0, 2-16:1) acyltransferase, ER membrane, EC 2.3.1.158
   diglyceride (1-18:0, 2-16:1) + phosphatidylcholine (1-18:0, 2-18:1) <=> triglyceride (1-18:0, 2-16:1, 3-18:1) + 1-acylglycerophosphocholine (18:0)  (endoplasmic reticulum membrane)
   Genes: LRO1 [YNR008W]
   Evidence: PMID 22345606

59. PC (1-18:0, 2-16:1) diacylglycerol (1-18:1, 2-16:1) acyltransferase, ER membrane, EC 2.3.1.158
   diglyceride (1-18:1, 2-16:1) + phosphatidylcholine (1-18:0, 2-16:1) <=> triglyceride (1-18:1, 2-16:1, 3-16:1) + 1-acylglycerophosphocholine (18:0)  (endoplasmic reticulum membrane)
   Genes: LRO1 [YNR008W]
   Evidence: PMID 22345606

60. PE (1-16:0, 2-16:1) diacylglycerol (1-18:1, 2-16:1) acyltransferase, ER membrane, EC 2.3.1.158
   diglyceride (1-18:1, 2-16:1) + phosphatidylethanolamine (1-16:0, 2-16:1) <=> triglyceride (1-18:1, 2-16:1, 3-16:1) + 1-acylglycerophosphoethanolamine (16:0)  (endoplasmic reticulum membrane)
   Genes: LRO1 [YNR008W]
   Evidence: PMID 22345606

61. PE (1-16:1, 2-16:1) diacylglycerol (1-18:1, 2-16:1) acyltransferase, ER membrane, EC 2.3.1.158
   diglyceride (1-18:1, 2-16:1) + phosphatidylethanolamine (1-16:1, 2-16:1) <=> triglyceride (1-18:1, 2-16:1, 3-16:1) + 1-acylglycerophosphoethanolamine (16:1)  (endoplasmic reticulum membrane)
   Genes: LRO1 [YNR008W]
   Evidence: PMID 22345606

62. PE (1-18:0, 2-16:1) diacylglycerol (1-18:1, 2-16:1) acyltransferase, ER membrane, EC 2.3.1.158
   diglyceride (1-18:1, 2-16:1) + phosphatidylethanolamine (1-18:0, 2-16:1) <=> triglyceride (1-18:1, 2-16:1, 3-16:1) + 1-acylglycerophosphoethanolamine (18:0)  (endoplasmic reticulum membrane)
   Genes: LRO1 [YNR008W]
   Evidence: PMID 22345606

63. PE (1-18:1, 2-16:1) diacylglycerol (1-18:1, 2-16:1) acyltransferase, ER membrane, EC 2.3.1.158
   diglyceride (1-18:1, 2-16:1) + phosphatidylethanolamine (1-18:1, 2-16:1) <=> triglyceride (1-18:1, 2-16:1, 3-16:1) + 1-acylglycerophosphoethanolamine (18:1)  (endoplasmic reticulum membrane)
   Genes: LRO1 [YNR008W]
   Evidence: PMID 22345606

64. PC (1-16:0, 2-16:1) diacylglycerol (1-18:1, 2-16:1) acyltransferase, ER membrane, EC 2.3.1.158
   diglyceride (1-18:1, 2-16:1) + phosphatidylcholine (1-16:0, 2-16:1) <=> triglyceride (1-18:1, 2-16:1, 3-16:1) + 1-acylglycerophosphocholine (16:0)  (endoplasmic reticulum membrane)
   Genes: LRO1 [YNR008W]
   Evidence: PMID 22345606

65. PC (1-16:1, 2-16:1) diacylglycerol (1-18:1, 2-16:1) acyltransferase, ER membrane, EC 2.3.1.158
   diglyceride (1-18:1, 2-16:1) + phosphatidylcholine (1-16:1, 2-16:1) <=> triglyceride (1-18:1, 2-16:1, 3-16:1) + 1-acylglycerophosphocholine (16:1)  (endoplasmic reticulum membrane)
   Genes: LRO1 [YNR008W]
   Evidence: PMID 22345606

66. PC (1-18:1, 2-16:1) diacylglycerol (1-18:1, 2-16:1) acyltransferase, ER membrane, EC 2.3.1.158
   diglyceride (1-18:1, 2-16:1) + phosphatidylcholine (1-18:1, 2-16:1) <=> triglyceride (1-18:1, 2-16:1, 3-16:1) + 1-acylglycerophosphocholine (18:1)  (endoplasmic reticulum membrane)
   Genes: LRO1 [YNR008W]
   Evidence: PMID 22345606

67. PC (1-18:1, 2-18:1) diacylglycerol (1-18:1, 2-16:1) acyltransferase, ER membrane, EC 2.3.1.158
   diglyceride (1-18:1, 2-16:1) + phosphatidylcholine (1-18:1, 2-18:1) <=> triglyceride (1-18:1, 2-16:1, 3-18:1) + 1-acylglycerophosphocholine (18:1)  (endoplasmic reticulum membrane)
   Genes: LRO1 [YNR008W]
   Evidence: PMID 22345606

68. PE (1-16:0, 2-18:1) diacylglycerol (1-18:1, 2-16:1) acyltransferase, ER membrane, EC 2.3.1.158
   diglyceride (1-18:1, 2-16:1) + phosphatidylethanolamine (1-16:0, 2-18:1) <=> triglyceride (1-18:1, 2-16:1, 3-18:1) + 1-acylglycerophosphoethanolamine (16:0)  (endoplasmic reticulum membrane)
   Genes: LRO1 [YNR008W]
   Evidence: PMID 22345606

69. PE (1-16:1, 2-18:1) diacylglycerol (1-18:1, 2-16:1) acyltransferase, ER membrane, EC 2.3.1.158
   diglyceride (1-18:1, 2-16:1) + phosphatidylethanolamine (1-16:1, 2-18:1) <=> triglyceride (1-18:1, 2-16:1, 3-18:1) + 1-acylglycerophosphoethanolamine (16:1)  (endoplasmic reticulum membrane)
   Genes: LRO1 [YNR008W]
   Evidence: PMID 22345606

70. PE (1-18:0, 2-18:1) diacylglycerol (1-18:1, 2-16:1) acyltransferase, ER membrane, EC 2.3.1.158
   diglyceride (1-18:1, 2-16:1) + phosphatidylethanolamine (1-18:0, 2-18:1) <=> triglyceride (1-18:1, 2-16:1, 3-18:1) + 1-acylglycerophosphoethanolamine (18:0)  (endoplasmic reticulum membrane)
   Genes: LRO1 [YNR008W]
   Evidence: PMID 22345606

71. PE (1-18:1, 2-18:1) diacylglycerol (1-18:1, 2-16:1) acyltransferase, ER membrane, EC 2.3.1.158
   diglyceride (1-18:1, 2-16:1) + phosphatidylethanolamine (1-18:1, 2-18:1) <=> triglyceride (1-18:1, 2-16:1, 3-18:1) + 1-acylglycerophosphoethanolamine (18:1)  (endoplasmic reticulum membrane)
   Genes: LRO1 [YNR008W]
   Evidence: PMID 22345606

72. PC (1-16:0, 2-18:1) diacylglycerol (1-18:1, 2-16:1) acyltransferase, ER membrane, EC 2.3.1.158
   diglyceride (1-18:1, 2-16:1) + phosphatidylcholine (1-16:0, 2-18:1) <=> triglyceride (1-18:1, 2-16:1, 3-18:1) + 1-acylglycerophosphocholine (16:0)  (endoplasmic reticulum membrane)
   Genes: LRO1 [YNR008W]
   Evidence: PMID 22345606

73. PC (1-16:1, 2-18:1) diacylglycerol (1-18:1, 2-16:1) acyltransferase, ER membrane, EC 2.3.1.158
   diglyceride (1-18:1, 2-16:1) + phosphatidylcholine (1-16:1, 2-18:1) <=> triglyceride (1-18:1, 2-16:1, 3-18:1) + 1-acylglycerophosphocholine (16:1)  (endoplasmic reticulum membrane)
   Genes: LRO1 [YNR008W]
   Evidence: PMID 22345606

74. PC (1-18:0, 2-18:1) diacylglycerol (1-18:1, 2-16:1) acyltransferase, ER membrane, EC 2.3.1.158
   diglyceride (1-18:1, 2-16:1) + phosphatidylcholine (1-18:0, 2-18:1) <=> triglyceride (1-18:1, 2-16:1, 3-18:1) + 1-acylglycerophosphocholine (18:0)  (endoplasmic reticulum membrane)
   Genes: LRO1 [YNR008W]
   Evidence: PMID 22345606

75. PC (1-18:0, 2-16:1) diacylglycerol (1-16:0, 2-18:1) acyltransferase, ER membrane, EC 2.3.1.158
   diglyceride (1-16:0, 2-18:1) + phosphatidylcholine (1-18:0, 2-16:1) <=> triglyceride (1-16:0, 2-18:1, 3-16:1) + 1-acylglycerophosphocholine (18:0)  (endoplasmic reticulum membrane)
   Genes: LRO1 [YNR008W]
   Evidence: PMID 22345606

76. PE (1-16:0, 2-16:1) diacylglycerol (1-16:0, 2-18:1) acyltransferase, ER membrane, EC 2.3.1.158
   diglyceride (1-16:0, 2-18:1) + phosphatidylethanolamine (1-16:0, 2-16:1) <=> triglyceride (1-16:0, 2-18:1, 3-16:1) + 1-acylglycerophosphoethanolamine (16:0)  (endoplasmic reticulum membrane)
   Genes: LRO1 [YNR008W]
   Evidence: PMID 22345606

77. PE (1-16:1, 2-16:1) diacylglycerol (1-16:0, 2-18:1) acyltransferase, ER membrane, EC 2.3.1.158
   diglyceride (1-16:0, 2-18:1) + phosphatidylethanolamine (1-16:1, 2-16:1) <=> triglyceride (1-16:0, 2-18:1, 3-16:1) + 1-acylglycerophosphoethanolamine (16:1)  (endoplasmic reticulum membrane)
   Genes: LRO1 [YNR008W]
   Evidence: PMID 22345606

78. PE (1-18:0, 2-16:1) diacylglycerol (1-16:0, 2-18:1) acyltransferase, ER membrane, EC 2.3.1.158
   diglyceride (1-16:0, 2-18:1) + phosphatidylethanolamine (1-18:0, 2-16:1) <=> triglyceride (1-16:0, 2-18:1, 3-16:1) + 1-acylglycerophosphoethanolamine (18:0)  (endoplasmic reticulum membrane)
   Genes: LRO1 [YNR008W]
   Evidence: PMID 22345606

79. PE (1-18:1, 2-16:1) diacylglycerol (1-16:0, 2-18:1) acyltransferase, ER membrane, EC 2.3.1.158
   diglyceride (1-16:0, 2-18:1) + phosphatidylethanolamine (1-18:1, 2-16:1) <=> triglyceride (1-16:0, 2-18:1, 3-16:1) + 1-acylglycerophosphoethanolamine (18:1)  (endoplasmic reticulum membrane)
   Genes: LRO1 [YNR008W]
   Evidence: PMID 22345606

80. PC (1-16:0, 2-16:1) diacylglycerol (1-16:0, 2-18:1) acyltransferase, ER membrane, EC 2.3.1.158
   diglyceride (1-16:0, 2-18:1) + phosphatidylcholine (1-16:0, 2-16:1) <=> triglyceride (1-16:0, 2-18:1, 3-16:1) + 1-acylglycerophosphocholine (16:0)  (endoplasmic reticulum membrane)
   Genes: LRO1 [YNR008W]
   Evidence: PMID 22345606

81. PC (1-16:1, 2-16:1) diacylglycerol (1-16:0, 2-18:1) acyltransferase, ER membrane, EC 2.3.1.158
   diglyceride (1-16:0, 2-18:1) + phosphatidylcholine (1-16:1, 2-16:1) <=> triglyceride (1-16:0, 2-18:1, 3-16:1) + 1-acylglycerophosphocholine (16:1)  (endoplasmic reticulum membrane)
   Genes: LRO1 [YNR008W]
   Evidence: PMID 22345606

82. PC (1-18:1, 2-16:1) diacylglycerol (1-16:0, 2-18:1) acyltransferase, ER membrane, EC 2.3.1.158
   diglyceride (1-16:0, 2-18:1) + phosphatidylcholine (1-18:1, 2-16:1) <=> triglyceride (1-16:0, 2-18:1, 3-16:1) + 1-acylglycerophosphocholine (18:1)  (endoplasmic reticulum membrane)
   Genes: LRO1 [YNR008W]
   Evidence: PMID 22345606

83. PC (1-18:1, 2-18:1) diacylglycerol (1-16:0, 2-18:1) acyltransferase, ER membrane, EC 2.3.1.158
   diglyceride (1-16:0, 2-18:1) + phosphatidylcholine (1-18:1, 2-18:1) <=> triglyceride (1-16:0, 2-18:1, 3-18:1) + 1-acylglycerophosphocholine (18:1)  (endoplasmic reticulum membrane)
   Genes: LRO1 [YNR008W]
   Evidence: PMID 22345606

84. PE (1-16:0, 2-18:1) diacylglycerol (1-16:0, 2-18:1) acyltransferase, ER membrane, EC 2.3.1.158
   diglyceride (1-16:0, 2-18:1) + phosphatidylethanolamine (1-16:0, 2-18:1) <=> triglyceride (1-16:0, 2-18:1, 3-18:1) + 1-acylglycerophosphoethanolamine (16:0)  (endoplasmic reticulum membrane)
   Genes: LRO1 [YNR008W]
   Evidence: PMID 22345606

85. PE (1-16:1, 2-18:1) diacylglycerol (1-16:0, 2-18:1) acyltransferase, ER membrane, EC 2.3.1.158
   diglyceride (1-16:0, 2-18:1) + phosphatidylethanolamine (1-16:1, 2-18:1) <=> triglyceride (1-16:0, 2-18:1, 3-18:1) + 1-acylglycerophosphoethanolamine (16:1)  (endoplasmic reticulum membrane)
   Genes: LRO1 [YNR008W]
   Evidence: PMID 22345606

86. PE (1-18:0, 2-18:1) diacylglycerol (1-16:0, 2-18:1) acyltransferase, ER membrane, EC 2.3.1.158
   diglyceride (1-16:0, 2-18:1) + phosphatidylethanolamine (1-18:0, 2-18:1) <=> triglyceride (1-16:0, 2-18:1, 3-18:1) + 1-acylglycerophosphoethanolamine (18:0)  (endoplasmic reticulum membrane)
   Genes: LRO1 [YNR008W]
   Evidence: PMID 22345606

87. PE (1-18:1, 2-18:1) diacylglycerol (1-16:0, 2-18:1) acyltransferase, ER membrane, EC 2.3.1.158
   diglyceride (1-16:0, 2-18:1) + phosphatidylethanolamine (1-18:1, 2-18:1) <=> triglyceride (1-16:0, 2-18:1, 3-18:1) + 1-acylglycerophosphoethanolamine (18:1)  (endoplasmic reticulum membrane)
   Genes: LRO1 [YNR008W]
   Evidence: PMID 22345606

88. PC (1-16:0, 2-18:1) diacylglycerol (1-16:0, 2-18:1) acyltransferase, ER membrane, EC 2.3.1.158
   diglyceride (1-16:0, 2-18:1) + phosphatidylcholine (1-16:0, 2-18:1) <=> triglyceride (1-16:0, 2-18:1, 3-18:1) + 1-acylglycerophosphocholine (16:0)  (endoplasmic reticulum membrane)
   Genes: LRO1 [YNR008W]
   Evidence: PMID 22345606

89. PC (1-16:1, 2-18:1) diacylglycerol (1-16:0, 2-18:1) acyltransferase, ER membrane, EC 2.3.1.158
   diglyceride (1-16:0, 2-18:1) + phosphatidylcholine (1-16:1, 2-18:1) <=> triglyceride (1-16:0, 2-18:1, 3-18:1) + 1-acylglycerophosphocholine (16:1)  (endoplasmic reticulum membrane)
   Genes: LRO1 [YNR008W]
   Evidence: PMID 22345606

90. PC (1-18:0, 2-18:1) diacylglycerol (1-16:0, 2-18:1) acyltransferase, ER membrane, EC 2.3.1.158
   diglyceride (1-16:0, 2-18:1) + phosphatidylcholine (1-18:0, 2-18:1) <=> triglyceride (1-16:0, 2-18:1, 3-18:1) + 1-acylglycerophosphocholine (18:0)  (endoplasmic reticulum membrane)
   Genes: LRO1 [YNR008W]
   Evidence: PMID 22345606

91. PC (1-18:0, 2-16:1) diacylglycerol (1-16:1, 2-18:1) acyltransferase, ER membrane, EC 2.3.1.158
   diglyceride (1-16:1, 2-18:1) + phosphatidylcholine (1-18:0, 2-16:1) <=> triglyceride (1-16:1, 2-18:1, 3-16:1) + 1-acylglycerophosphocholine (18:0)  (endoplasmic reticulum membrane)
   Genes: LRO1 [YNR008W]
   Evidence: PMID 22345606

92. PE (1-16:0, 2-16:1) diacylglycerol (1-16:1, 2-18:1) acyltransferase, ER membrane, EC 2.3.1.158
   diglyceride (1-16:1, 2-18:1) + phosphatidylethanolamine (1-16:0, 2-16:1) <=> triglyceride (1-16:1, 2-18:1, 3-16:1) + 1-acylglycerophosphoethanolamine (16:0)  (endoplasmic reticulum membrane)
   Genes: LRO1 [YNR008W]
   Evidence: PMID 22345606

93. PE (1-16:1, 2-16:1) diacylglycerol (1-16:1, 2-18:1) acyltransferase, ER membrane, EC 2.3.1.158
   diglyceride (1-16:1, 2-18:1) + phosphatidylethanolamine (1-16:1, 2-16:1) <=> triglyceride (1-16:1, 2-18:1, 3-16:1) + 1-acylglycerophosphoethanolamine (16:1)  (endoplasmic reticulum membrane)
   Genes: LRO1 [YNR008W]
   Evidence: PMID 22345606

94. PE (1-18:0, 2-16:1) diacylglycerol (1-16:1, 2-18:1) acyltransferase, ER membrane, EC 2.3.1.158
   diglyceride (1-16:1, 2-18:1) + phosphatidylethanolamine (1-18:0, 2-16:1) <=> triglyceride (1-16:1, 2-18:1, 3-16:1) + 1-acylglycerophosphoethanolamine (18:0)  (endoplasmic reticulum membrane)
   Genes: LRO1 [YNR008W]
   Evidence: PMID 22345606

95. PE (1-18:1, 2-16:1) diacylglycerol (1-16:1, 2-18:1) acyltransferase, ER membrane, EC 2.3.1.158
   diglyceride (1-16:1, 2-18:1) + phosphatidylethanolamine (1-18:1, 2-16:1) <=> triglyceride (1-16:1, 2-18:1, 3-16:1) + 1-acylglycerophosphoethanolamine (18:1)  (endoplasmic reticulum membrane)
   Genes: LRO1 [YNR008W]
   Evidence: PMID 22345606

96. PC (1-16:0, 2-16:1) diacylglycerol (1-16:1, 2-18:1) acyltransferase, ER membrane, EC 2.3.1.158
   diglyceride (1-16:1, 2-18:1) + phosphatidylcholine (1-16:0, 2-16:1) <=> triglyceride (1-16:1, 2-18:1, 3-16:1) + 1-acylglycerophosphocholine (16:0)  (endoplasmic reticulum membrane)
   Genes: LRO1 [YNR008W]
   Evidence: PMID 22345606

97. PC (1-16:1, 2-16:1) diacylglycerol (1-16:1, 2-18:1) acyltransferase, ER membrane, EC 2.3.1.158
   diglyceride (1-16:1, 2-18:1) + phosphatidylcholine (1-16:1, 2-16:1) <=> triglyceride (1-16:1, 2-18:1, 3-16:1) + 1-acylglycerophosphocholine (16:1)  (endoplasmic reticulum membrane)
   Genes: LRO1 [YNR008W]
   Evidence: PMID 22345606

98. PC (1-18:1, 2-16:1) diacylglycerol (1-16:1, 2-18:1) acyltransferase, ER membrane, EC 2.3.1.158
   diglyceride (1-16:1, 2-18:1) + phosphatidylcholine (1-18:1, 2-16:1) <=> triglyceride (1-16:1, 2-18:1, 3-16:1) + 1-acylglycerophosphocholine (18:1)  (endoplasmic reticulum membrane)
   Genes: LRO1 [YNR008W]
   Evidence: PMID 22345606

99. PC (1-18:1, 2-18:1) diacylglycerol (1-16:1, 2-18:1) acyltransferase, ER membrane, EC 2.3.1.158
   diglyceride (1-16:1, 2-18:1) + phosphatidylcholine (1-18:1, 2-18:1) <=> triglyceride (1-16:1, 2-18:1, 3-18:1) + 1-acylglycerophosphocholine (18:1)  (endoplasmic reticulum membrane)
   Genes: LRO1 [YNR008W]
   Evidence: PMID 22345606

100. PE (1-16:0, 2-18:1) diacylglycerol (1-16:1, 2-18:1) acyltransferase, ER membrane, EC 2.3.1.158
   diglyceride (1-16:1, 2-18:1) + phosphatidylethanolamine (1-16:0, 2-18:1) <=> triglyceride (1-16:1, 2-18:1, 3-18:1) + 1-acylglycerophosphoethanolamine (16:0)  (endoplasmic reticulum membrane)
   Genes: LRO1 [YNR008W]
   Evidence: PMID 22345606

101. PE (1-16:1, 2-18:1) diacylglycerol (1-16:1, 2-18:1) acyltransferase, ER membrane, EC 2.3.1.158
   diglyceride (1-16:1, 2-18:1) + phosphatidylethanolamine (1-16:1, 2-18:1) <=> triglyceride (1-16:1, 2-18:1, 3-18:1) + 1-acylglycerophosphoethanolamine (16:1)  (endoplasmic reticulum membrane)
   Genes: LRO1 [YNR008W]
   Evidence: PMID 22345606

102. PE (1-18:0, 2-18:1) diacylglycerol (1-16:1, 2-18:1) acyltransferase, ER membrane, EC 2.3.1.158
   diglyceride (1-16:1, 2-18:1) + phosphatidylethanolamine (1-18:0, 2-18:1) <=> triglyceride (1-16:1, 2-18:1, 3-18:1) + 1-acylglycerophosphoethanolamine (18:0)  (endoplasmic reticulum membrane)
   Genes: LRO1 [YNR008W]
   Evidence: PMID 22345606

103. PE (1-18:1, 2-18:1) diacylglycerol (1-16:1, 2-18:1) acyltransferase, ER membrane, EC 2.3.1.158
   diglyceride (1-16:1, 2-18:1) + phosphatidylethanolamine (1-18:1, 2-18:1) <=> triglyceride (1-16:1, 2-18:1, 3-18:1) + 1-acylglycerophosphoethanolamine (18:1)  (endoplasmic reticulum membrane)
   Genes: LRO1 [YNR008W]
   Evidence: PMID 22345606

104. PC (1-16:0, 2-18:1) diacylglycerol (1-16:1, 2-18:1) acyltransferase, ER membrane, EC 2.3.1.158
   diglyceride (1-16:1, 2-18:1) + phosphatidylcholine (1-16:0, 2-18:1) <=> triglyceride (1-16:1, 2-18:1, 3-18:1) + 1-acylglycerophosphocholine (16:0)  (endoplasmic reticulum membrane)
   Genes: LRO1 [YNR008W]
   Evidence: PMID 22345606

105. PC (1-16:1, 2-18:1) diacylglycerol (1-16:1, 2-18:1) acyltransferase, ER membrane, EC 2.3.1.158
   diglyceride (1-16:1, 2-18:1) + phosphatidylcholine (1-16:1, 2-18:1) <=> triglyceride (1-16:1, 2-18:1, 3-18:1) + 1-acylglycerophosphocholine (16:1)  (endoplasmic reticulum membrane)
   Genes: LRO1 [YNR008W]
   Evidence: PMID 22345606

106. PC (1-18:0, 2-18:1) diacylglycerol (1-16:1, 2-18:1) acyltransferase, ER membrane, EC 2.3.1.158
   diglyceride (1-16:1, 2-18:1) + phosphatidylcholine (1-18:0, 2-18:1) <=> triglyceride (1-16:1, 2-18:1, 3-18:1) + 1-acylglycerophosphocholine (18:0)  (endoplasmic reticulum membrane)
   Genes: LRO1 [YNR008W]
   Evidence: PMID 22345606

107. PC (1-18:0, 2-16:1) diacylglycerol (1-18:0, 2-18:1) acyltransferase, ER membrane, EC 2.3.1.158
   diglyceride (1-18:0, 2-18:1) + phosphatidylcholine (1-18:0, 2-16:1) <=> triglyceride (1-18:0, 2-18:1, 3-16:1) + 1-acylglycerophosphocholine (18:0)  (endoplasmic reticulum membrane)
   Genes: LRO1 [YNR008W]
   Evidence: PMID 22345606

108. PE (1-16:0, 2-16:1) diacylglycerol (1-18:0, 2-18:1) acyltransferase, ER membrane, EC 2.3.1.158
   diglyceride (1-18:0, 2-18:1) + phosphatidylethanolamine (1-16:0, 2-16:1) <=> triglyceride (1-18:0, 2-18:1, 3-16:1) + 1-acylglycerophosphoethanolamine (16:0)  (endoplasmic reticulum membrane)
   Genes: LRO1 [YNR008W]
   Evidence: PMID 22345606

109. PE (1-16:1, 2-16:1) diacylglycerol (1-18:0, 2-18:1) acyltransferase, ER membrane, EC 2.3.1.158
   diglyceride (1-18:0, 2-18:1) + phosphatidylethanolamine (1-16:1, 2-16:1) <=> triglyceride (1-18:0, 2-18:1, 3-16:1) + 1-acylglycerophosphoethanolamine (16:1)  (endoplasmic reticulum membrane)
   Genes: LRO1 [YNR008W]
   Evidence: PMID 22345606

110. PE (1-18:0, 2-16:1) diacylglycerol (1-18:0, 2-18:1) acyltransferase, ER membrane, EC 2.3.1.158
   diglyceride (1-18:0, 2-18:1) + phosphatidylethanolamine (1-18:0, 2-16:1) <=> triglyceride (1-18:0, 2-18:1, 3-16:1) + 1-acylglycerophosphoethanolamine (18:0)  (endoplasmic reticulum membrane)
   Genes: LRO1 [YNR008W]
   Evidence: PMID 22345606